One subsystem of 1382922.3 (emmamglass/Bacterial_Pathogens_GENRE_Database), a genome-scale metabolic model of Helicobacter pylori oki128: 3 reactions and 2 genes.
The model file names no subsystems; reactions are grouped by the subsystem or pathway that their identifiers have in BiGG, VMH, KEGG or MetaCyc, so a group may be only a fragment of its pathway.
Identifiers like hmr:Hipma_0927 are KEGG genes, often of other species, which seem to stand in for this genome's matching genes.

reaction | equation | compartment | EC | gene rule | PMID
R07385 | Plasmenylethanolamine + H2O ⇌ Aminoethanol + 2-Acyl-1-(1-alkenyl)-sn-glycero-3-phosphate + H+ | cytosol | 3.1.4.4 | hmr:Hipma_0927 | -
Plasmanylcholine 2-acylhydrolase | 1-Radyl-2-acyl-sn-glycero-3-phosphocholine + H2O ⇌ 1-Alkyl-sn-glycero-3-phosphocholine + Carboxylic acid + H+ | cytosol | 3.1.1.4 | hpyd:HPOKI128_02505 | -
Plasmenylethanolamine 2-acylhydrolase | H2O + Plasmenylethanolamine ⇌ 1-Alkenylglycerophosphoethanolamine + Carboxylic acid + H+ | cytosol | 3.1.1.4 | hpyd:HPOKI128_02505 | -

Subsystem: Ether lipid metabolism